Glycine, serine and threonine metabolism in Bifidobacterium minimum
Subsystem of 1693.0 (lanl/friendlyNets), a genome-scale metabolic model of Bifidobacterium minimum. It holds 21 reactions and 25 genes.
The model file names no subsystems; reactions are grouped by the subsystem or pathway that their identifiers have in BiGG, VMH, KEGG or MetaCyc, so a group may be only a fragment of its pathway.

1. ATP:L-aspartate 4-phosphotransferase, EC 2.7.2.4
   ATP + L-Aspartate <=> 4-Phospho-L-aspartate + ADP  (cytosol)
   Genes: KFI73563.1 or KFI73564.1

2. L-Aspartate-4-semialdehyde:NADP+ oxidoreductase (phosphorylating), EC 1.2.1.11
   NADPH + H+ + 4-Phospho-L-aspartate => NADP + Phosphate + L-Aspartate4-semialdehyde  (cytosol)
   Genes: KFI73565.1

3. L-Homoserine:NAD+ oxidoreductase, EC 1.1.1.3
   L-Homoserine + NAD <=> NADH + H+ + L-Aspartate4-semialdehyde  (cytosol)
   Genes: KFI72147.1

4. L-Homoserine:NADP+ oxidoreductase, EC 1.1.1.3
   NADP + L-Homoserine <=> NADPH + H+ + L-Aspartate4-semialdehyde  (cytosol)
   Genes: KFI72147.1

5. ATP:L-homoserine O-phosphotransferase, EC 2.7.1.39
   ATP + L-Homoserine => O-Phospho-L-homoserine + ADP + H+  (cytosol)
   Genes: KFI72972.1 or KFI72148.1 or KFI72273.1

6. O-phospho-L-homoserine phosphate-lyase (adding water;L-threonine-forming), EC 4.2.3.1, 4.2.99.2
   H2O + O-Phospho-L-homoserine => Phosphate + L-Threonine  (cytosol)
   Genes: KFI72546.1

7. L-threonine ammonia-lyase (2-oxobutanoate-forming), EC 4.3.1.19
   L-Threonine => 2-Oxobutyrate + NH3  (cytosol)
   Genes: KFI74236.1

8. L-threonine acetaldehyde-lyase (glycine-forming), EC 4.1.2.5
   L-Threonine <=> Glycine + Acetaldehyde  (cytosol)
   Genes: KFI72438.1

9. 5,10-Methylenetetrahydrofolate:glycine hydroxymethyltransferase, EC 2.1.2.1
   H2O + Glycine + 5-10-Methylenetetrahydrofolate <=> Tetrahydrofolate + L-Serine  (cytosol)
   Genes: KFI73024.1

10. L-serine ammonia-lyase, EC 4.2.1.13, 4.3.1.17, 4.3.1.19
   L-Serine => Pyruvate + NH3  (cytosol)
   Genes: KFI74236.1

11. L-serine hydro-lyase [adding 1-C-(indol-3-yl)glycerol 3-phosphate; L-tryptophan and glyceraldehyde-3-phosphate-forming], EC 4.2.1.20
   L-Serine + Indoleglycerol phosphate => H2O + L-Tryptophan + Glyceraldehyde3-phosphate  (cytosol)
   Genes: KFI72608.1 and KFI72609.1

12. L-serine hydro-lyase (adding homocysteine; L-cystathionine-forming), EC 4.2.1.22
   L-Serine + Homocysteine <=> (2R)-2-azaniumyl-4-{[(2R)-2-azaniumyl-2-carboxylatoethyl]sulfanyl}butanoate + H2O  (cytosol)
   Genes: KFI72405.1

13. S-aminomethyldihydrolipoylprotein:(6S)-tetrahydrofolate aminomethyltransferase (ammonia-forming), EC 2.1.2.10
   S-Aminomethyldihydrolipoylprotein + Tetrahydrofolate => NH3 + 5-10-Methylenetetrahydrofolate + Dihydrolipolprotein  (cytosol)
   Genes: KFI73909.1

14. dihydrolipoylprotein:NAD+ oxidoreductase, EC 1.8.1.4
   NAD + Dihydrolipolprotein <=> NADH + Lipoylprotein + H+  (cytosol)
   Genes: KFI72508.1

15. L-Allothreonine acetaldehyde-lyase, EC 4.1.2.48, 4.1.2.49, 4.1.2.5
   L-Allothreonine <=> Glycine + Acetaldehyde  (cytosol)
   Genes: KFI72438.1

16. Succinyl-CoA:glycine C-succinyl-transferase(decarboxylating), EC 2.3.1.37
   Glycine + H+ + Succinyl-CoA => CoA + CO2 + 5-Aminolevulinate  (cytosol)

17. O-phospho-L-serine phosphohydrolase, EC 3.1.3.3
   phosphoserine + H2O => Phosphate + L-Serine  (cytosol)
   Genes: KFI72458.1

18. 3-Phospho-D-glycerate:NAD+ 2-oxidoreductase, EC 1.1.1.95
   NAD + 3-Phosphoglycerate <=> 3-Phosphonooxypyruvate + NADH + H+  (cytosol)
   Genes: KFI73081.1 or KFI72404.1 or KFI72114.1

19. 3-Phosphoserine:2-oxoglutarate aminotransferase, EC 2.6.1.52
   2-Oxoglutarate + phosphoserine <=> L-Glutamate + 3-Phosphonooxypyruvate  (cytosol)
   Genes: KFI72292.1

20. L-cystathionine cysteine-lyase (deaminating; 2-oxobutanoate-forming), EC 4.4.1.1
   H2O + Cystathionine => NH3 + L-Cysteine + 2-Oxobutyrate  (cytosol)
   Genes: KFI73001.1 or KFI72406.1

21. choline dehydrogenase, EC 1.1.1.1
   NAD + Choline <=> Betaine aldehyde + NADH + H+  (cytosol)
   Genes: KFI72224.1 or KFI72225.1

Genes: KFI74236.1, KFI72508.1, KFI73563.1, KFI73564.1, KFI73024.1, KFI72147.1, KFI73565.1, KFI72972.1, KFI72148.1, KFI72273.1, KFI72458.1, KFI72546.1, KFI73081.1, KFI72404.1, KFI72114.1, KFI73909.1, KFI73001.1, KFI72406.1, KFI72438.1, KFI72224.1, KFI72225.1, KFI72608.1, KFI72609.1, KFI72292.1, KFI72405.1